One subsystem of Path2Models BMID000000140769, a genome-scale metabolic model of Shigella flexneri 2a str. 2457T: 10 reactions and 15 genes.
The model assigns no subsystems; reactions are grouped by the KEGG pathway of their KEGG reaction, so a group may be only a fragment of its pathway. Arrows are two-way because the pipeline did not curate directions.

- ATP + 5-phosphoribosyl diphosphate <=> diphosphate(3-) + 1-(5-phospho-D-ribosyl)-ATP in the intracellular. 1-(5-phospho-D-ribosyl)-ATP:diphosphate phospho-alpha-D-ribosyl-transferase (EC 2.4.2.17), encoded by S2202 or MetaCyc_HISG_MONOMER.
- H(+) + diphosphate(3-) + 1-(5-phosphoribosyl)-5'-AMP <=> 1-(5-phospho-D-ribosyl)-ATP + H2O in the intracellular. Phosphoribosyl-ATP pyrophosphohydrolase (EC 3.6.1.31), encoded by S2209 or MetaCyc_HISI_MONOMER.
- 3-(imidazol-4-yl)-2-oxopropyl phosphate(2-) + L-glutamate <=> L-histidinol phosphate(1-) + 2-oxoglutarate in the intracellular. 5-Amino-2-oxopentanoate:2-oxoglutarate aminotransferase (EC 2.6.1.9), encoded by S2204 or MetaCyc_HISC_MONOMER.
- L-histidinol(1+) + phosphate <=> L-histidinol phosphate(1-) + H2O in the intracellular. L-Histidinol-phosphate phosphohydrolase (EC 3.1.3.15), encoded by S2205 or MetaCyc_HISB_MONOMER.
- 3-(imidazol-4-yl)-2-oxopropyl phosphate(2-) + H2O <=> D-erythro-1-(imidazol-4-yl)glycerol 3-phosphate(2-) in the intracellular. D-erythro-1-(Imidazol-4-yl)glycerol 3-phosphate hydro-lyase (EC 4.2.1.19), encoded by S2205 or MetaCyc_HISB_MONOMER.
- H(+) + D-erythro-1-(imidazol-4-yl)glycerol 3-phosphate(2-) + 5-amino-1-(5-phospho-D-ribosyl)imidazole-4-carboxamide(2-) + L-glutamate <=> 5-[(5-phospho-1-deoxy-D-ribulos-1-ylimino)methylamino]-1-(5-phospho-D-ribosyl)imidazole-4-carboxamide + L-glutamine zwitterion in the intracellular. R04558 (EC 2.4.2.-, 4.1.3.-), encoded by S2208 or S2206 or MetaCyc_HISF_MONOMER.
- 1-(5-phospho-D-ribosyl)-5-[(5-phospho-D-ribosylamino)methylideneamino]imidazole-4-carboxamide(4-) <=> 5-[(5-phospho-1-deoxy-D-ribulos-1-ylimino)methylamino]-1-(5-phospho-D-ribosyl)imidazole-4-carboxamide in the intracellular. N-(5'-Phospho-D-ribosylformimino)-5-amino-1- (5''-phospho-D-ribosyl)-4-imidazolecarboxamide ketol-isomerase (EC 5.3.1.16), encoded by S2207 or MetaCyc_HISA_MONOMER.
- 1-(5-phospho-D-ribosyl)-5-[(5-phospho-D-ribosylamino)methylideneamino]imidazole-4-carboxamide(4-) <=> 1-(5-phosphoribosyl)-5'-AMP + H2O in the intracellular. 1-(5-phospho-D-ribosyl)-AMP 1,6-hydrolase (EC 3.5.4.19), encoded by S2209 or MetaCyc_HISI_MONOMER.
- H2O + L-histidinal + NAD(+) <=> 2 H(+) + NADH(2-) + L-histidine zwitterion in the intracellular. L-histidinal:NAD+ oxidoreductase (EC 1.1.1.23), encoded by S2203 or MetaCyc_HISD_MONOMER.
- H(+) + NADH(2-) + L-histidinal <=> L-histidinol(1+) + NAD(+) in the intracellular. L-Histidinol:NAD+ oxidoreductase (EC 1.1.1.23), encoded by S2203 or MetaCyc_HISD_MONOMER.

Subsystem: Histidine metabolism